Porphyrin and chlorophyll metabolism in an organism or community that the file does not name
Subsystem of bin48.mdl (vicru93/Community-scale-metabolic-modelling-in-AD), a genome-scale metabolic model of an organism or community that the file does not name. It holds 24 reactions and 17 genes.
The model file names no subsystems; reactions are grouped by the subsystem or pathway that their identifiers have in BiGG, VMH, KEGG or MetaCyc, so a group may be only a fragment of its pathway.

- 4 H+ + UroporphyrinogenI → 4 CO2 + CoproporphyrinogenI in the cytosol. Uroporphyrinogen I carboxy-lyase (EC 4.1.1.37), encoded by bin48.fa_assembly.RAST.CDS.999_mRNA and bin48.fa_assembly.RAST.CDS.999.
- ATP + H+ + Cob(I)yrinate diamide → Triphosphate + Adenosyl cobyrinate diamide in the cytosol. ATP:cob(I)yrinic acid-a,c-diamide Cobeta-adenosyltransferase (EC 2.5.1.17), encoded by bin48.fa_assembly.RAST.CDS.2513_mRNA and bin48.fa_assembly.RAST.CDS.2513.
- 2 ATP + Reduced-Flavoproteins + 2 Cbi(II) ⇌ 3 H+ + 2 Triphosphate + 2 Adenosyl cobinamide + Oxidized-Flavoproteins in the cytosol. [c0] (EC 2.5.1.17), encoded by bin48.fa_assembly.RAST.CDS.2513_mRNA and bin48.fa_assembly.RAST.CDS.2513.
- ATP + Cbl ⇌ Calomide + Triphosphate in the cytosol. ATP:cob(I)alamin Co-beta-adenosyltransferase (EC 2.5.1.17), encoded by bin48.fa_assembly.RAST.CDS.2513_mRNA and bin48.fa_assembly.RAST.CDS.2513.
- ATP + Adenosyl cobinamide → Adenosyl cobinamide phosphate + ADP + H+ in the cytosol. Adenosyl cobinamide kinase (EC 2.7.1.156), no gene assigned.
- GTP + Adenosyl cobinamide phosphate → Adenosylcobinamide-GDP + PPi + H+ in the cytosol. Adenosyl cobinamide phosphate guanyltransferase (EC 2.7.7.62), no gene assigned.
- alpha-Ribazole + Adenosylcobinamide-GDP → H+ + GMP + Calomide in the cytosol. Adenosylcobalamin 5'-phosphate synthase (EC 2.7.8.26), no gene assigned.
- 2 5-Aminolevulinate → 2 H2O + H+ + Porphobilinogen in the cytosol. 5-aminolevulinate hydro-lyase (adding 5-aminolevulinate and cyclizing; porphobilinogen-forming) (EC 4.2.1.24), encoded by bin48.fa_assembly.RAST.CDS.86 and bin48.fa_assembly.RAST.CDS.86_mRNA.
- H2O + 4 Porphobilinogen → 4 NH3 + Hydroxymethylbilane in the cytosol. porphobilinogen:(4-[2-carboxyethyl]-3-[carboxymethyl]pyrrol-2-yl)methyltransferase (hydrolysing) (EC 4.3.1.8, 2.5.1.61), encoded by bin48.fa_assembly.RAST.CDS.2903_mRNA and bin48.fa_assembly.RAST.CDS.2903.
- Hydroxymethylbilane → H2O + UroporphyrinogenIII in the cytosol. Hydroxymethylbilane hydro-lyase(cyclizing) (EC 4.2.1.75), no gene assigned.
- 4 H+ + UroporphyrinogenIII → 4 CO2 + CoproporphyrinogenIII in the cytosol. Uroporphyrinogen-III carboxy-lyase (EC 4.1.1.37), encoded by bin48.fa_assembly.RAST.CDS.999_mRNA and bin48.fa_assembly.RAST.CDS.999.
- 2 S-Adenosyl-L-methionine + CoproporphyrinogenIII → 2 CO2 + 2 L-Methionine + ProtoporphyrinogenIX + 2 5'-Deoxyadenosine in the cytosol. coproporphyrinogen-III:S-adenosyl-L-methionine oxidoreductase(decarboxylating) (EC 1.3.99.22, 1.3.98.3), no gene assigned.
- 3 O2 + 2 ProtoporphyrinogenIX → 6 H2O + 2 Protoporphyrin in the cytosol. Protoporphyrinogen-IX:oxygen oxidoreductase (EC 1.3.3.4), encoded by bin48.fa_assembly.RAST.CDS.1716 and bin48.fa_assembly.RAST.CDS.1716_mRNA.
- Protoporphyrin + Fe2+ ⇌ Heme + 2 H+ in the cytosol. protoheme ferro-lyase (protoporphyrin-forming) (EC 4.99.1.1), encoded by bin48.fa_assembly.RAST.CDS.998_mRNA and bin48.fa_assembly.RAST.CDS.998.
- 3 O2 + ProtoporphyrinogenIX ⇌ 3 H2O2 + Protoporphyrin in the cytosol. protoporphyrinogen oxidase (EC 1.3.3.4), encoded by bin48.fa_assembly.RAST.CDS.1716 and bin48.fa_assembly.RAST.CDS.1716_mRNA.
- 2 S-Adenosyl-L-methionine + UroporphyrinogenIII → 2 S-Adenosyl-homocysteine + H+ + Precorrin 2 in the cytosol. S-Adenosyl-L-methionine:uroporphyrin-III C-methyltransferase (EC 2.1.1.107), no gene assigned.
- Precorrin 2 + NAD → Sirohydrochlorin + NADH + 2 H+ in the cytosol. S-Adenosyl-L-methionine:uroporphyrin-III C-methyltransferase (EC 1.3.1.76), no gene assigned.
- Sirohydrochlorin + Fe2+ → 2 H+ + Siroheme in the cytosol. S-Adenosyl-L-methionine:uroporphyrin-III C-methyltransferase (EC 4.99.1.4), no gene assigned.
- 5-Aminolevulinate ⇌ L-Glutamate1-semialdehyde in the cytosol. (S)-4-Amino-5-oxopentanoate 4,5-aminomutase (EC 5.4.3.8), encoded by bin48.fa_assembly.RAST.CDS.3231 and bin48.fa_assembly.RAST.CDS.3231_mRNA.
- NAD + H+ + 2 Cbl ⇌ NADH + 2 Vitamin B12r in the cytosol. cob(I)alamin:NAD+ oxidoreductase (EC 1.16.1.4), encoded by bin48.fa_assembly.RAST.CDS.2667.
- ATP + H+ + Cobinamide → Triphosphate + Adenosyl cobinamide in the cytosol. ATP:cobinamide Cobeta-adenosyltransferase (EC 2.5.1.17), encoded by bin48.fa_assembly.RAST.CDS.2513_mRNA and bin48.fa_assembly.RAST.CDS.2513.
- H2O + ATP + Co2+ + Hydrogenobyrinate diamide ⇌ ADP + Phosphate + 5 H+ + Cob(II)yrinate diamide in the cytosol. hydrogenobyrinic-acid-a,c-diamide:cobalt cobalt-ligase (ADP-forming) (EC 6.6.1.2), encoded by bin48.fa_assembly.RAST.CDS.1061 and bin48.fa_assembly.RAST.CDS.1061_mRNA.
- Nicotinate ribonucleotide + Dimethylbenzimidazole → H+ + Niacin + alpha-Ribazole 5'-phosphate in the cytosol. Nicotinate-nucleotide:dimethylbenzimidazole phospho-D-ribosyltransferase (EC 2.4.2.21), no gene assigned.
- alpha-Ribazole 5'-phosphate + H2O → alpha-Ribazole + Phosphate in the cytosol. alpha-ribazole 5-phosphate phosphatase (EC 3.1.3.73), no gene assigned.